Biosynthesis of unsaturated fatty acids in Pasteurella multocida subsp. multocida str. 3480
Subsystem of Path2Models BMID000000142103, a genome-scale metabolic model of Pasteurella multocida subsp. multocida str. 3480. It holds 8 reactions and 8 genes.
The model assigns no subsystems; reactions are grouped by the KEGG pathway of their KEGG reaction, so a group may be only a fragment of its pathway. Arrows are two-way because the pipeline did not curate directions.

- H(+) + NADH(2-) + (2E)-Octadecenoyl-[acp] <=> Octadecanoyl-[acyl-carrier protein] + NAD(+) in the intracellular. R07765 (EC 1.3.1.93), encoded by NT08PM_1150.
- H2O + (2E)-Octadecenoyl-[acp] <=> 3-Hydroxyoctadecanoyl-[acp] in the intracellular. R07764 (EC 4.2.1.134), encoded by NT08PM_1412.
- H(+) + 3-Oxostearoyl-[acp] + NADPH <=> 3-Hydroxyoctadecanoyl-[acp] + NADP(+) in the intracellular. R07763 (EC 1.1.1.100), encoded by NT08PM_1479.
- H(+) + 3-oxooctadecanoyl-CoA(4-) + NADPH <=> 3-hydroxyoctadecanoyl-CoA(4-) + NADP(+) in the intracellular. R07759 (EC 1.1.1.-, 1.1.1.211, 1.1.1.330), encoded by NT08PM_1479.
- CO(2) + 3-Oxostearoyl-[acp] + holo-[acyl-carrier protein] <=> carboxyacetyl-[acyl-carrier protein] + palmitoyl-[acyl-carrier protein] in the intracellular. R07762 (EC 2.3.1.179, 2.3.1.199, 2.3.1.41), encoded by NT08PM_0978.
- H2O + palmitoyl-CoA <=> H(+) + palmitate + CoA in the intracellular. Palmitoyl-CoA hydrolase (EC 3.1.2.2, 3.1.2.22), encoded by NT08PM_0991 or NT08PM_0730 or NT08PM_0326 or NT08PM_0565.
- H2O + stearoyl-CoA(4-) <=> H(+) + CoA + stearate in the intracellular. Stearoyl-CoA hydrolase (EC 3.1.2.2, 3.1.2.20), encoded by NT08PM_0730.
- H2O + oleoyl-CoA(4-) <=> H(+) + CoA + oleate in the intracellular. Oleoyl-CoA hydrolase (EC 3.1.2.-, 3.1.2.2, 3.1.2.20), encoded by NT08PM_0730.